Glutathione metabolism - Endosymbiont of Acanthamoeba sp. UWC8
KEGG pathway eaa00480
Organism: Endosymbiont of Acanthamoeba sp. UWC8 (Prokaryotes > Bacteria > Alphaproteobacteria > unclassified Holosporaceae)
The steps and any description are KEGG's general ones. This genome's genes are matched to them by orthology.
Class: Metabolism > Metabolism of other amino acids

Glutathione biosynthesis, glutamate => glutathione (module M00118, complete in this genome):
1. L-Glutamate => gamma-L-Glutamyl-L-cysteine. ATP + L-Glutamate + L-Cysteine <=> ADP + Orthophosphate + gamma-L-Glutamyl-L-cysteine (R00894, EC 6.3.2.2). Catalysed by glutamate---cysteine ligase: I862_04710; glutamate---cysteine ligase / carboxylate-amine ligase: I862_00545.
2. gamma-L-Glutamyl-L-cysteine => Glutathione. ATP + gamma-L-Glutamyl-L-cysteine + Glycine <=> ADP + Orthophosphate + Glutathione (R00497, EC 6.3.2.3). Catalysed by glutathione synthase: I862_03815.

Further reactions:
* Cys-Gly => Glycine + L-Cysteine. Cys-Gly + H2O <=> L-Cysteine + Glycine (R00899, EC 3.4.11.1). Catalysed by leucyl aminopeptidase: I862_01245.
* RX + Glutathione => R-S-Glutathione. RX + Glutathione <=> Halide + R-S-Glutathione (R03522, EC 2.5.1.18). Catalysed by glutathione S-transferase: I862_00540, I862_06320.
* R-S-Cysteinylglycine => S-Substituted L-cysteine + Glycine. R-S-Cysteinylglycine + H2O <=> S-Substituted L-cysteine + Glycine (R04951, EC 3.4.11.1). Catalysed by leucyl aminopeptidase: I862_01245.
* NADP+ => NADPH. Isocitrate + NADP+ <=> 2-Oxoglutarate + CO2 + NADPH + H+ (R00267, EC 1.1.1.42). Catalysed by isocitrate dehydrogenase: I862_02665.

Modules complete in this genome:
* Glutathione biosynthesis, glutamate => glutathione (M00118)
